A KEGG organism pathway
Organism: Ehrlichia chaffeensis Wakulla (Prokaryotes > Bacteria > Alphaproteobacteria > Ehrlichia)
The steps and any description are KEGG's general ones. This genome's genes are matched to them by orthology.

Reaction sequence 1 (genes listed for only part of it)
(1) Tetrahydrofolate <=> 5,10-Methylenetetrahydrofolate. 5,10-Methylenetetrahydrofolate + Glycine + H2O <=> Tetrahydrofolate + L-Serine (R00945, EC 2.1.2.1). Catalysed by glycine hydroxymethyltransferase: ECHWAK_0794.
(2) 5,10-Methylenetetrahydrofolate <=> 5,10-Methenyltetrahydrofolate. 5,10-Methylenetetrahydrofolate + NADP+ <=> 5,10-Methenyltetrahydrofolate + NADPH (R01220, EC 1.5.1.5). Catalysed by methylenetetrahydrofolate dehydrogenase (NADP+) / methenyltetrahydrofolate cyclohydrolase: ECHWAK_0782.
(3) 5,10-Methenyltetrahydrofolate <=> 10-Formyltetrahydrofolate. 5,10-Methenyltetrahydrofolate + H2O <=> 10-Formyltetrahydrofolate + H+ (R01655, EC 3.5.4.9). Catalysed by methylenetetrahydrofolate dehydrogenase (NADP+) / methenyltetrahydrofolate cyclohydrolase: ECHWAK_0782.
(4) 10-Formyltetrahydrofolate <=> Tetrahydrofolate. Reaction R00943. No gene is listed for this step.

Further reactions
  L-Methionine => S-Adenosyl-L-methionine. Orthophosphate + Diphosphate + S-Adenosyl-L-methionine <=> ATP + L-Methionine + H2O (R00177, EC 2.5.1.6). Catalysed by S-adenosylmethionine synthetase: metK (ECHWAK_0013).
  5,10-Methylenetetrahydrofolate <=> Tetrahydrofolate. 5,10-Methylenetetrahydrofolate + dUMP + NADPH + H+ <=> Tetrahydrofolate + dTMP + NADP+ (R06613, EC 2.1.1.148). Catalysed by thymidylate synthase (FAD): thyX (ECHWAK_0788).
  Folinic acid => 5,10-Methenyltetrahydrofolate. ATP + Folinic acid + H+ <=> ADP + Orthophosphate + 5,10-Methenyltetrahydrofolate (R02301, EC 6.3.3.2). Catalysed by 5-formyltetrahydrofolate cyclo-ligase: ECHWAK_0578.
  5,10-Methenyltetrahydrofolate => Tetrahydrofolate. 5'-Phosphoribosylglycinamide + 5,10-Methenyltetrahydrofolate + H2O <=> 5'-Phosphoribosyl-N-formylglycinamide + Tetrahydrofolate (R04326, EC 2.1.2.2). Catalysed by phosphoribosylglycinamide formyltransferase 1: purN (ECHWAK_0741).
  10-Formyltetrahydrofolate <=> Tetrahydrofolate. 10-Formyltetrahydrofolate + 5'-Phosphoribosylglycinamide <=> Tetrahydrofolate + 5'-Phosphoribosyl-N-formylglycinamide (R04325, EC 2.1.2.2). Catalysed by phosphoribosylglycinamide formyltransferase 1: purN.
  10-Formyltetrahydrofolate <=> Tetrahydrofolate. 10-Formyltetrahydrofolate + 1-(5'-Phosphoribosyl)-5-amino-4-imidazolecarboxamide <=> Tetrahydrofolate + 1-(5'-Phosphoribosyl)-5-formamido-4-imidazolecarboxamide (R04560, EC 2.1.2.3). Catalysed by phosphoribosylaminoimidazolecarboxamide formyltransferase / IMP cyclohydrolase: purH (ECHWAK_0098).

Other genes on the map
  ECHWAK_0169: dihydrolipoyl dehydrogenase [K00382; EC 1.8.1.4]
  ECHWAK_0608: dihydrolipoyl dehydrogenase [K00382; EC 1.8.1.4]

Name of this pathway: One carbon pool by folate - Ehrlichia chaffeensis Wakulla
KEGG pathway echw00670
Class: Metabolism > Metabolism of cofactors and vitamins
